Fatty Acid Degradation in Saccharomyces cerevisiae S288C
Subsystem of imm904_new (hongzhonglu/Unified_Yeast_GEMs_Database), a genome-scale metabolic model of Saccharomyces cerevisiae S288C. It holds 35 reactions and 10 genes.
The model file names no subsystems; reactions are grouped by the subsystem or pathway that their identifiers have in BiGG, VMH, KEGG or MetaCyc, so a group may be only a fragment of its pathway.

- Decanoyl CoA n C100CoA + O2 -> trans Dec 2 enoyl CoA + Hydrogen peroxide in the peroxisome. acyl CoA oxidase decanoyl CoA peroxisomal, encoded by POX1.
- S 3 Hydroxydecanoyl CoA <-> trans Dec 2 enoyl CoA + H2O in the peroxisome. 3 hydroxyacyl CoA dehydratase 3 hydroxydecanoyl CoA peroxisomal (EC 4.2.1.17, 4.2.1.74), encoded by FOX2.
- Dodecanoyl CoA n C120CoA + O2 -> trans Dodec 2 enoyl CoA + Hydrogen peroxide in the peroxisome. acyl CoA oxidase dodecanoyl CoA peroxisomal, encoded by POX1.
- S 3 Hydroxydodecanoyl CoA <-> trans Dodec 2 enoyl CoA + H2O in the peroxisome. 3 hydroxyacyl CoA dehydratase 3 hydroxydodecanoyl CoA peroxisomal (EC 4.2.1.17, 4.2.1.74), encoded by FOX2.
- O2 + Tetradecanoyl CoA n C140CoA -> Hydrogen peroxide + trans Tetradec 2 enoyl CoA in the peroxisome. acyl CpA oxidase tetradecanoyl CoA peroxisomal, encoded by POX1.
- S 3 Hydroxytetradecanoyl CoA <-> H2O + trans Tetradec 2 enoyl CoA in the peroxisome. 3 hydroxyacyl CoA dehydratase 3 hydroxytetradecanoyl CoA peroxisomal (EC 4.2.1.17, 4.2.1.74), encoded by FOX2.
- Hexacosanoyl CoA n C260CoA + O2 -> Hydrogen peroxide + trans Hexacos 2 enoyl CoA in the peroxisome. acyl CoA oxidase hexacanoyl CoA peroxisomal, encoded by POX1.
- H2O + trans Hexacos 2 enoyl CoA <-> S 3 Hydroxyhexacosyl CoA in the peroxisome. 3 hydroxyacyl CoA dehydratase 3 hydroxyhexacosyl CoA peroxisomal (EC 4.2.1.17), encoded by FOX2.
- S 3 Hydroxyhexacosyl CoA + NAD+ <-> 3 Oxohexacosyl CoA + H + Nicotinamide adenine dinucleotide reduced in the peroxisome. 3 hydroxyacyl CoA dehydrogenase 3 oxohexacosyl CoA peroxisomal (EC 1.1.1.35), encoded by FOX2.
- ATP + CoA + tetradecanoate n C140 <-> AMP + Diphosphate + Tetradecanoyl CoA n C140CoA in the cytosol. fatty acid CoA ligase tetradecanoate, encoded by FAA1 or FAA3 or FAA4.
- 6 CoA + 6 H2O + 6 NAD+ + Nicotinamide adenine dinucleotide phosphate reduced + 6 O2 + Tetradecenoyl CoA n C141CoA -> 7 Acetyl CoA + 6 Hydrogen peroxide + 5 H + 6 Nicotinamide adenine dinucleotide reduced + NADP+ in the peroxisome. fatty acid oxidation, encoded by (ECI1 and FOX2 and POT1 and POX1 and SPS19) or (DCI1 and FOX2 and POT1 and POX1 and SPS19) or (DCI1 and ECI1 and FOX2 and POT1 and POX1 and SPS19).
- 6 CoA + 6 H2O + 6 NAD+ + 5 O2 + Tetradecenoyl CoA n C141CoA -> 7 Acetyl CoA + 5 Hydrogen peroxide + 6 H + 6 Nicotinamide adenine dinucleotide reduced in the peroxisome. Fatty acid oxidation, encoded by (ECI1 and FOX2 and POT1 and POX1) or (DCI1 and FOX2 and POT1 and POX1).
- 7 CoA + 7 H2O + Hexadecenoyl CoA n C161CoA + 7 NAD+ + Nicotinamide adenine dinucleotide phosphate reduced + 7 O2 -> 8 Acetyl CoA + 7 Hydrogen peroxide + 6 H + 7 Nicotinamide adenine dinucleotide reduced + NADP+ in the peroxisome. Fatty acid oxidation, encoded by (ECI1 and FOX2 and POT1 and POX1 and SPS19) or (DCI1 and FOX2 and POT1 and POX1 and SPS19) or (DCI1 and ECI1 and FOX2 and POT1 and POX1 and SPS19).
- 7 CoA + 7 H2O + Hexadecenoyl CoA n C161CoA + 7 NAD+ + 6 O2 -> 8 Acetyl CoA + 6 Hydrogen peroxide + 7 H + 7 Nicotinamide adenine dinucleotide reduced in the peroxisome. Fatty acid oxidation, encoded by (ECI1 and FOX2 and POT1 and POX1) or (DCI1 and FOX2 and POT1 and POX1).
- 8 CoA + 8 H2O + 8 NAD+ + Nicotinamide adenine dinucleotide phosphate reduced + 8 O2 + Octadecenoyl CoA n C181CoA -> 9 Acetyl CoA + 8 Hydrogen peroxide + 7 H + 8 Nicotinamide adenine dinucleotide reduced + NADP+ in the peroxisome. Fatty acid oxidation, encoded by (ECI1 and FOX2 and POT1 and POX1 and SPS19) or (DCI1 and FOX2 and POT1 and POX1 and SPS19) or (DCI1 and ECI1 and FOX2 and POT1 and POX1 and SPS19).
- 8 CoA + 8 H2O + 8 NAD+ + 7 O2 + Octadecenoyl CoA n C181CoA -> 9 Acetyl CoA + 7 Hydrogen peroxide + 8 H + 8 Nicotinamide adenine dinucleotide reduced in the peroxisome. Fatty acid oxidation, encoded by (ECI1 and FOX2 and POT1 and POX1) or (DCI1 and FOX2 and POT1 and POX1).
- 8 CoA + 8 H2O + 8 NAD+ + 2 Nicotinamide adenine dinucleotide phosphate reduced + 8 O2 + Octadecynoyl CoA n C182CoA -> 9 Acetyl CoA + 8 Hydrogen peroxide + 6 H + 8 Nicotinamide adenine dinucleotide reduced + 2 NADP+ in the peroxisome. Fatty acid oxidation, encoded by (DCI1 and FOX2 and POT1 and POX1 and SPS19) or (ECI1 and FOX2 and POT1 and POX1 and SPS19) or (DCI1 and ECI1 and FOX2 and POT1 and POX1 and SPS19).
- 8 CoA + 8 H2O + 8 NAD+ + Nicotinamide adenine dinucleotide phosphate reduced + 7 O2 + Octadecynoyl CoA n C182CoA -> 9 Acetyl CoA + 7 Hydrogen peroxide + 7 H + 8 Nicotinamide adenine dinucleotide reduced + NADP+ in the peroxisome. Fatty acid oxidation, encoded by (ECI1 and FOX2 and POT1 and POX1 and SPS19) or (DCI1 and FOX2 and POT1 and POX1 and SPS19).
- 8 CoA + 8 H2O + 8 NAD+ + 6 O2 + Octadecynoyl CoA n C182CoA -> 9 Acetyl CoA + 6 Hydrogen peroxide + 8 H + 8 Nicotinamide adenine dinucleotide reduced in the peroxisome. Fatty acid oxidation, encoded by (ECI1 and FOX2 and POT1 and POX1) or (DCI1 and FOX2 and POT1 and POX1).
- 3 CoA + 3 H2O + 3 NAD+ + 3 O2 + tetracosanoyl CoA n C240CoA -> 3 Acetyl CoA + 3 Hydrogen peroxide + 3 H + 3 Nicotinamide adenine dinucleotide reduced + Stearoyl CoA n C180CoA in the peroxisome. fatty acid oxidation tetradecansoyl CoA peroxisomal, encoded by FOX2 and POT1 and POX1.
- O2 + Stearoyl CoA n C180CoA -> Hydrogen peroxide + trans Octadec 2 enoyl CoA in the peroxisome. acyl CoA oxidase octadecanoyl CoA peroxisomal, encoded by POX1.
- S 3 Hydroxyoctadecanoyl CoA <-> H2O + trans Octadec 2 enoyl CoA in the peroxisome. 3 hydroxyacyl CoA dehydratase 3 hydroxyoctadecanoyl CoA peroxisomal (EC 4.2.1.134, 4.2.1.17), encoded by FOX2.
- H2O + Stearoyl CoA n C180CoA -> CoA + H + octadecanoate n C180 in the peroxisome. peroxisomal acyl CoA thioesterase (EC 3.1.2.2), encoded by TES1.
- 3 CoA + 3 H2O + 3 NAD+ + 3 O2 + Octanoyl CoA n C80CoA -> 4 Acetyl CoA + 3 Hydrogen peroxide + 3 H + 3 Nicotinamide adenine dinucleotide reduced in the peroxisome. fatty acid oxidation octanoyl CoA peroxisomal, encoded by FOX2 and POT1 and POX1.
- 3 Oxodecanoyl CoA + H + Nicotinamide adenine dinucleotide reduced <-> S 3 Hydroxydecanoyl CoA + NAD+ in the peroxisome. 3 hydroxyacyl CoA dehydrogenase 3 oxodecanoyl CoA peroxisomal (EC 1.1.1.211, 1.1.1.35), encoded by FOX2.
- 3 Oxododecanoyl CoA + H + Nicotinamide adenine dinucleotide reduced <-> S 3 Hydroxydodecanoyl CoA + NAD+ in the peroxisome. 3 hydroxyacyl CoA dehydrogenase 3 oxodecanoyl CoA peroxisomal (EC 1.1.1.211, 1.1.1.35), encoded by FOX2.
- 3 Oxotetradecanoyl CoA + H + Nicotinamide adenine dinucleotide reduced <-> S 3 Hydroxytetradecanoyl CoA + NAD+ in the peroxisome. 3 Hydroxyacyl CoA dehydrogenase 3 oxotetradecanoyl CoA peroxisomal (EC 1.1.1.211, 1.1.1.35), encoded by FOX2.
- 3 Oxohexadecanoyl CoA + H + Nicotinamide adenine dinucleotide reduced <-> S 3 Hydroxyhexadecanoyl CoA + NAD+ in the peroxisome. 3 hydroxyacyl CoA dehydrogenase 3 oxohexadecanoyl CoA peroxisomal (EC 1.1.1.211, 1.1.1.35), encoded by FOX2.
- S 3 Hydroxyhexadecanoyl CoA <-> H2O + trans Hexadec 2 enoyl CoA in the peroxisome. 3 hydroxyacyl CoA dehydratase 3 hydroxyhexadecanoyl CoA peroxisomal (EC 4.2.1.17, 4.2.1.74), encoded by FOX2.
- 3 Oxooctadecanoyl CoA + H + Nicotinamide adenine dinucleotide reduced <-> S 3 Hydroxyoctadecanoyl CoA + NAD+ in the peroxisome. 3 hydroxyacyl CoA dehydrogenase 3 oxooctadecanoyl CoA peroxisomal (EC 1.1.1.35), encoded by FOX2.
- Decanoyl CoA n C100CoA + H2O -> CoA + Decanoate n C100 + H in the peroxisome. peroxisomal acyl CoA thioesterase (EC 3.1.2.2), encoded by TES1.
- Dodecanoyl CoA n C120CoA + H2O -> CoA + Dodecanoate n C120 + H in the peroxisome. peroxisomal acyl CoA thioesterase (EC 3.1.2.2), encoded by TES1.
- H2O + tetracosanoyl CoA n C240CoA -> CoA + H + tetracosanoate n C240 in the peroxisome. peroxisomal acyl CoA thioesterase, encoded by TES1.
- H2O + Tetradecanoyl CoA n C140CoA -> CoA + H + tetradecanoate n C140 in the peroxisome. peroxisomal acyl CoA thioesterase (EC 3.1.2.2), encoded by TES1.
- H2O + Octanoyl CoA n C80CoA -> CoA + H + octanoate n C80 in the peroxisome. peroxisomal acyl CoA thioesterase, encoded by TES1.

Genes: POX1, FOX2, FAA1, FAA3, FAA4, ECI1, POT1, SPS19, DCI1, TES1